# Two-component system - Burkholderia gladioli BSR3
KEGG pathway bgd02020
Organism: Burkholderia gladioli BSR3 (Prokaryotes > Bacteria > Betaproteobacteria > Burkholderia)
Derived from the reference map by orthology, which does not show that the pathway is active here.
Only part of this genome's gene assignments is listed here.
Class: Environmental Information Processing > Signal transduction

Two-component signal transduction systems enable bacteria to sense, respond, and adapt to changes in their environment or in their intracellular state. Each two-component system consists of a sensor protein-histidine kinase (HK) and a response regulator (RR). In the prototypical two-component pathway, the sensor HK phosphorylates its own conserved His residue in response to a signal(s) in the environment. Subsequently, the phosphoryl group of HK is transferred onto a specific Asp residue on the RR. The activated RR can then effect changes in cellular physiology, often by regulating gene expression. Two-component pathways thus often enable cells to sense and respond to stimuli by inducing changes in transcription.

Interactions and regulation (reference wiring, genes placed by orthology)
- Potassium cation is linked to bgla_1g24110 [envZ] (relation type not given).
- bgla_2g27920 [cusR] induces expression of bgla_2g18730 [cusB] and bgla_2g18740 [cusA].
- L-Noradrenaline/L-Adrenaline activates bgla_2g19470 [qseC].
- bgla_2g19470 [qseC] activates bgla_2g19460 [qseB] by phosphorylation.
- bgla_2g19460 [qseB] induces expression of bgla_1g01930 [motA]/bgla_2g19430 [motA], bgla_1g01910 [flhD]/bgla_2g07950 [flhD]/bgla_3p0390 [flhD] and bgla_1g01920 [flhC]/bgla_3p0430 [flhC].
- Potassium cation activates bgla_1g29620 [kdpD].
- bgla_1g29620 [kdpD] activates bgla_1g29610 [kdpE] by phosphorylation.
- L-Noradrenaline/L-Adrenaline is linked to bgla_2g19470 [qseC] (relation type not given).
- bgla_1g26360 [mcp]/bgla_1p1080 [mcp]/bgla_2g07760 [mcp] activates bgla_2g26280 [cheB] by phosphorylation.
- bgla_2g26280 [cheB] inhibits bgla_1g26360 [mcp]/bgla_1p1080 [mcp]/bgla_2g07760 [mcp] by demethylation.

Genes
- bgla_2g22700: Nitrate reductase, alpha subunit [K00370; EC 1.7.5.1, 1.7.99.-]
- bgla_2g22710: respiratory nitrate reductase beta subunit [K00371; EC 1.7.5.1, 1.7.99.-]
- bgla_2g22730: respiratory nitrate reductase, gamma subunit [K00374; EC 1.7.5.1, 1.7.99.-]
- bgla_1g03930: cytochrome b [K00412]
- bgla_1g03940: Cytochrome c1 [K00413]
- bgla_2g13810: Cytochrome bd-type quinol oxidase, subunit 2 [K00426; EC 7.1.1.7]
- bgla_1g20100: acetyl-CoA acetyltransferase [K00626; EC 2.3.1.9]
- bgla_1g22610: Beta-ketothiolase [K00626; EC 2.3.1.9]
- bgla_1g22670: Thiolase [K00626; EC 2.3.1.9]
- bgla_1g23710: acetyl-CoA C-acyltransferase [K00626; EC 2.3.1.9]
- bgla_1g36190: Acetyl-CoA acetyltransferase [K00626; EC 2.3.1.9]
- bgla_1g36950: acetyl-CoA acetyltransferase [K00626; EC 2.3.1.9]
- bgla_2g01510: endoglucanase [K01179; EC 3.2.1.4]
- bgla_2g23590: Glutaminase [K01425; EC 3.5.1.2]
- bgla_1g28260: Glutamine synthetase, type I [K01915; EC 6.3.1.2]
- bgla_1g28370: Putative glutamine synthetase [K01915; EC 6.3.1.2]
- bgla_1g06940: Polysaccharide export protein [K01991]
- bgla_1g15710: Putative capsule polysaccharide export protein precursor [K01991]
- bgla_1g20300: polysaccharide export protein [K01991]
- bgla_2g07790: polysaccharide export protein [K01991]
- bgla_2g21840: Capsular polysaccharide biosynthesis/export periplasmic protein [K01991]
- bgla_4p1530: polysaccharide export protein [K01991]
- bgla_1g13460: ABC-type phosphate transport system periplasmic component [K02040]
- bgla_1g35290: Cytochrome oxidase assembly [K02259; EC 1.17.99.9]
- bgla_1g18180: Flp pilus assembly CpaB [K02279]
- bgla_2g00440: Flp pilus assembly protein CpaB [K02279]
- bgla_1g18190: Type II and III secretion system protein [K02280]
- bgla_2g00450: type II and III secretion system protein [K02280]
- bgla_1g18200: Response regulator receiver protein [K02282]
- bgla_1g18210: Type II secretion system protein E [K02283; EC 7.4.2.8]
- bgla_2g00460: FHA domain containing protein [K02283; EC 7.4.2.8]
- bgla_1g01920: FlhC [K02402]
- bgla_3p0430: flagellar transcriptional activator FlhC [K02402]
- bgla_1g01910: FlhD [K02403]
- bgla_2g07950: hypothetical protein [K02403]
- bgla_3p0390: transcriptional activator FlhD [K02403]
- bgla_1g01930: MotA [K02556]
- bgla_2g19430: Flagellar motor component-like protein [K02556]
- bgla_1g33370: Putative type IV fimbrial pilin protein [K02650]
- bgla_1g17820: Putative fimbriae assembly related protein [K02651]
- bgla_1g18150: Flp/Fap pilin component [K02651]
- bgla_2g00390: hypothetical protein [K02651]
- bgla_2g00430: hypothetical protein [K02651]
- bgla_1g26360: methyl-accepting chemotaxis sensory transducer with Cache sensor [K03406]
- bgla_1p1080: Methyl-accepting chemotaxis sensory transducer [K03406]
- bgla_2g07760: Methyl-accepting chemotaxis sensory transducer [K03406]
- bgla_2g26280: CheB methylesterase [K03412; EC 3.1.1.61, 3.5.1.44]
- bgla_1g07120: L-asparaginase, type II [K05597; EC 3.5.1.38]
- bgla_1g24280: Putative purine catabolism-related protein [K07127; EC 3.5.2.17]
- bgla_2g02400: Putative transmembrane sensor [K07165]
- bgla_1g22270: P pilus assembly protein porin PapC [K07347]
- bgla_1p0200: Fimbrial biogenesis outer membrane usher protein [K07347]
- bgla_2g18990: Fimbrial biogenesis outer membrane usher protein [K07347]
- bgla_1g24110: Putative oxidative stress related two component system, sensor kinase [K07638; EC 2.7.13.3]
- bgla_2g19470: histidine kinase [K07645; EC 2.7.13.3]
- bgla_1g29620: Osmosensitive K channel signal transduction histidine kinase [K07646; EC 2.7.13.3]
- bgla_2g27920: Heavy metal response regulator [K07665]
- bgla_2g19460: two component transcriptional regulator [K07666]
- bgla_1g29610: Two component transcriptional regulator, winged helix family protein [K07667]
- bgla_2g18740: CzcA family heavy metal efflux protein [K07787]
- bgla_1g11610: AcrB/AcrD/AcrF family protein [K07788]
- bgla_1g11600: Multidrug resistance protein MdtC [K07789]
- bgla_2g27830: Multidrug resistance protein MdtC [K07789]
- bgla_2g04200: hypothetical protein [K07793]
- bgla_2g18730: RND family efflux transporter MFP subunit [K07798]
- bgla_1g11620: Efflux transporter, RND family, MFP subunit [K07799]
- bgla_1g37040: secretion protein HlyD [K07799]
- bgla_1g21160: Cytochrome c, class I [K08738]
- bgla_1g31570: Cytochrome c, class I [K08738]
- bgla_1g05970: Glutamate/aspartate ABC transporter, periplasmic glutamate/aspartate-binding protein [K10001]
- bgla_1g05990: Glutamate/aspartate transport system permease protein [K10002]
- bgla_1g05980: hypothetical protein [K10003]
- bgla_1g06000: ABC transporter related protein [K10004; EC 7.4.2.1]
- bgla_2g24320: glutamate/aspartate ABC transporter ATP-binding protein [K10004; EC 7.4.2.1]
- bgla_1g32460: Putative regulatory protein [K10914]
- bgla_1g05750: C4-dicarboxylate transport protein [K11103]
- bgla_1g12850: sodium:dicarboxylate symporter [K11103]
- bgla_1g35640: C4-dicarboxylate transport protein [K11103]
- bgla_2g17080: Na+/H+-dicarboxylate symporter [K11103]
- bgla_2g19260: sodium:dicarboxylate symporter [K11103]
- bgla_2g12850: TRAP dicarboxylate transporter-DctP subunit [K11688]
- bgla_2g12870: TRAP dicarboxylate transporter, DctM subunit [K11690]
- bgla_2g16360: outer membrane efflux protein [K12340]
- bgla_1g18220: Flp pilus assembly protein TadB [K12510]
- bgla_2g00470: type II secretion system protein [K12510]
- bgla_1g18230: Type II secretion system protein [K12511]
- bgla_2g00480: type II secretion system protein [K12511]
- bgla_1p1740: autoinducer synthesis protein [K13061; EC 2.3.1.184]
- bgla_2g11050: AHL synthase [K13061; EC 2.3.1.184]
- bgla_2g22180: MCP methyltransferase, CheR-type [K13486]
- bgla_2g22150: Methylesterase, CheB-like protein [K13491; EC 3.1.1.61]
- bgla_1g22030: hypothetical protein [K14205; EC 2.3.2.3]
- bgla_1g15720: exopolysaccharide tyrosine-protein kinase [K16692; EC 2.7.10.3]
- bgla_1g20320: exopolysaccharide transport protein family [K16692; EC 2.7.10.3]
- bgla_2g07810: exopolysaccharide transport protein family [K16692; EC 2.7.10.3]
- bgla_2g21830: Chain length determinant protein [K16692; EC 2.7.10.3]
- bgla_4p1540: hypothetical protein [K16692; EC 2.7.10.3]
- bgla_1g03390: hypothetical protein [K17247]
- bgla_2g11070: quorum sensing LuxR family sensor regulator [K19666]
- bgla_2g02390: RNA polymerase, sigma-24 subunit, ECF subfamily [K23514]
- bgla_2g10380: ECF subfamily RNA polymerase sigma factor [K23514]
- bgla_2g07800: protein tyrosine phosphatase [K25307; EC 3.1.3.48]
- bgla_1g18240: TPR-repeat pilus assembly protein TadD [K27079]
- bgla_1g18260: Membrane protein [K27080]
